N10-formyl-tetrahydrofolate biosynthesis in Stanieria cyanosphaera
Subsystem of Stanieria-Cyanosphaera (paromita98/RECONSTRUCTION-OF-GENOME-SCALE-METABOLIC-MODEL), a genome-scale metabolic model of Stanieria cyanosphaera. It holds 12 reactions and 4 genes.

- Homocysteine + 5-Methyltetrahydrofolate -> L-Methionine + Tetrahydrofolate in the cytosol. 5-Methyltetrahydrofolate:L-homocysteine S-methyltransferase (EC 2.1.1.13), encoded by NC_019748_1_4887975_4891514.
- NAD + Tetrahydrofolate <-> H+ + NADH + Dihydrofolate in the cytosol. 5,6,7,8-Tetrahydrofolate:NAD+ oxidoreductase (EC 1.5.1.3, 1.5.1.4), no gene assigned.
- NADP + Tetrahydrofolate <-> H+ + NADPH + Dihydrofolate in the cytosol. 5,6,7,8-Tetrahydrofolate:NADP+ oxidoreductase (EC 1.5.1.3, 1.5.1.4), no gene assigned.
- NAD + Dihydrofolate <-> H+ + NADH + Folate in the cytosol. Dihydrofolate:NAD+ oxidoreductase (EC 1.5.1.3, 1.5.1.4), no gene assigned.
- H+ + NADPH + Folate -> NADP + Dihydrofolate in the cytosol. Dihydrofolate:NADP+ oxidoreductase (EC 1.5.1.3, 1.5.1.4), no gene assigned.
- 2 H+ + 2 NADPH + Folate -> 2 NADP + Tetrahydrofolate in the cytosol. 5,6,7,8-tetrahydrofolate:NADP+ oxidoreductase (EC 1.5.1.3, 1.5.1.4), no gene assigned.
- H2O + Glycine + 5-10-Methylenetetrahydrofolate <-> L-Serine + Tetrahydrofolate in the cytosol. 5,10-Methylenetetrahydrofolate:glycine hydroxymethyltransferase (EC 2.1.2.1), encoded by NC_019748_1_4062012_4060738.
- L-Serine + H4MPT -> H2O + Glycine + 5,10-Methylenetetrahydromethanopterin in the cytosol. 5,10-methylenetetrahydromethanopterin:glycine hydroxymethyltransferase (EC 2.1.2.1), encoded by NC_019748_1_4062012_4060738. Closed in the default model.
- 2 H+ + 2 NADH + Folate -> 2 NAD + Tetrahydrofolate in the cytosol. 5,6,7,8-Tetrahydrofolate:NAD+ oxidoreductase (EC 1.5.1.3, 1.5.1.4), no gene assigned.
- NADP + 5-10-Methylenetetrahydrofolate <-> NADPH + 5-10-Methenyltetrahydrofolate in the cytosol. 5,10-methylenetetrahydrofolate:NADP+ oxidoreductase (EC 1.5.1.5), encoded by NC_019748_1_1893774_1892914.
- H2O + 5-10-Methenyltetrahydrofolate <-> H+ + 10-Formyltetrahydrofolate in the cytosol. 5,10-Methenyltetrahydrofolate 5-hydrolase(decyclizing) (EC 3.5.4.9), encoded by NC_019748_1_1893762_1892908.
- 5-Methyltetrahydropteroyltri-L-glutamate + Selenohomocysteine <-> Tetrahydropteroyltri-L-glutamate + Selenomethionine in the cytosol. 5-methyltetrahydropteroyltri-L-glutamate:L-selenohomocysteine Se-methyltransferase (EC 2.1.1.13), encoded by NC_019748_1_4887975_4891514.

Genes: NC_019748_1_4062012_4060738, NC_019748_1_4887975_4891514, NC_019748_1_1893774_1892914, NC_019748_1_1893762_1892908